bin.2.orig (franciscozorrilla/metaGEM): Amino acids and related molecules
Organism: an organism or community that the file does not name
4 reactions.
The model file names no subsystems; reactions are grouped by the subsystem or pathway that their identifiers have in BiGG, VMH, KEGG or MetaCyc, so a group may be only a fragment of its pathway.

1. 5 deoxyribos 5 ylhomocysteinase, EC 4.4.1.21
   H2O + S-Ribosyl-L-homocysteine => L-Homocysteine + D-Ribose  (cytosol)

2. Tetrahydrodipicolinate acetyltransferase, EC 2.3.1.-, 2.3.1.89
   Acetyl-CoA + H2O + 2,3,4,5-Tetrahydrodipicolinate => CoA + N Acetyl L 2 amino 6 oxopimelate  (cytosol)

3. Acetyl L L diaminopimelate aminotransferase
   L-Glutamate + N Acetyl L 2 amino 6 oxopimelate => 2-Oxoglutarate + N6 Acetyl LL 2 6 diaminopimelate  (cytosol)

4. N6 acetyl LL 2 6 diaminoheptanedioate amidohydrolase
   H2O + N6 Acetyl LL 2 6 diaminopimelate <=> LL-2,6-Diaminoheptanedioate + Acetate  (cytosol)